(S)-propane-1,2-diol degradation in an organism or community that the file does not name
Subsystem of GCA_014131695.1 (dienerlab/2026_strain_course), a genome-scale metabolic model of an organism or community that the file does not name. It holds 22 reactions and 12 genes.

- ATP + Acetate ⇌ ADP + Acetylphosphate in the cytosol. ATP:acetate phosphotransferase (EC 2.7.2.1), encoded by CP036346_1_1184 or CP036346_1_1441. KEGG R00315; MetaNetX MNXR95269.
- NAD + Ethanol ⇌ H+ + NADH + Acetaldehyde in the cytosol. Ethanol:NAD+ oxidoreductase (EC 1.1.1.1), encoded by CP036346_1_1052 or CP036346_1_2607. KEGG R00754; MetaNetX MNXR95725.
- NAD + Glycerol ⇌ H+ + NADH + D-Glyceraldehyde in the cytosol. Glycerol:NAD+ oxidoreductase (EC 1.1.1.1), encoded by CP036346_1_1052 or CP036346_1_1631 or CP036346_1_1653 or CP036346_1_1708 or CP036346_1_2367 or CP036346_1_2369 or CP036346_1_2607 or CP036346_1_593 or CP036346_1_594 or CP036346_1_595. KEGG R01036; MetaNetX MNXR95709.
- ATP + Propionate ⇌ ADP + Propionyl phosphate in the cytosol. ATP:propanoate phosphotransferase (EC 2.7.2.15, 2.7.2.1), encoded by CP036346_1_1184 or CP036346_1_1441. KEGG R01353; MetaNetX MNXR106946.
- ATP + Butyrate ⇌ ADP + Butanoylphosphate in the cytosol. ATP:butanoate 1-phosphotransferase (EC 2.7.2.7, 2.7.2.1, 2.7.2.15, 2.7.2.14), encoded by CP036346_1_1441. KEGG R01688; MetaNetX MNXR107122.
- NAD + Retinol ⇌ H+ + NADH + Retinal in the cytosol. Retinol:NAD+ oxidoreductase (EC 1.1.1.1), encoded by CP036346_1_1052 or CP036346_1_2607. KEGG R02124; MetaNetX MNXR103439.
- NADH + Mevaldate → NAD + Mevalonic acid in the cytosol. (R)-Mevalonate:NAD+ oxidoreductase (EC 1.1.1.1), encoded by CP036346_1_1052 or CP036346_1_2607. KEGG R02246; MetaNetX MNXR107403.
- H+ + NADH + Propanal ⇌ NAD + Optal in the cytosol. Propane-1,3-diol:NAD+ 1-oxidoreductase (EC 1.1.1.1), encoded by CP036346_1_1052 or CP036346_1_2607. KEGG R02377; MetaNetX MNXR95727.
- NAD + 2-phenylethanol ⇌ H+ + NADH + alpha-Tolualdehyde in the cytosol. Phenylethylalcohol:NAD+ oxidoreductase (EC 1.1.1.1), encoded by CP036346_1_1052 or CP036346_1_2607. KEGG R02611; MetaNetX MNXR95722.
- H+ + ATP + Isobutyrate ⇌ ADP + 2-Methylpropionyl phosphate in the cytosol. ATP:branched-chain-fatty-acid 1-phosphotransferase (EC 2.7.2.7, 2.7.2.1, 2.7.2.15, 2.7.2.14), encoded by CP036346_1_1441. KEGG R04002; MetaNetX MNXR108581.
- NAD + Tyrosol ⇌ H+ + NADH + 4-Hydroxyphenylacetaldehyde in the cytosol. 4-Hydroxyphenylethanol:NAD+ oxidoreductase (EC 1.1.1.1), encoded by CP036346_1_1052 or CP036346_1_2607. KEGG R04304; MetaNetX MNXR108795.
- NAD + 5beta-Cholestane-3alpha,7alpha,26-triol ⇌ H+ + NADH + 3alpha,7alpha-Dihydroxy-5beta-cholestan-26-al in the cytosol. rxn03282 (EC 1.1.1.1), encoded by CP036346_1_1052 or CP036346_1_2607. KEGG R04805; MetaNetX MNXR109129.
- NAD + 3,4-Dihydroxyphenylethyleneglycol ⇌ H+ + NADH + 3,4-Dihydroxymandelaldehyde in the cytosol. 3,4-Dihydroxyphenylethyleneglycol:NAD+ oxidoreductase (EC 1.1.1.1), encoded by CP036346_1_1052 or CP036346_1_2607. KEGG R04880; MetaNetX MNXR94833.
- NAD + Isoamyl alcohol ⇌ H+ + NADH + 3-Methylbutanal in the cytosol. 3-Methylbutanol:NAD(P) oxidoreductase (EC 1.1.1.1), encoded by CP036346_1_1052 or CP036346_1_2607. MetaNetX MNXR95720.
- NAD + 1-Naphthalenemethanol ⇌ H+ + NADH + 1-Naphthaldehyde in the cytosol. 1-hydroxymethylnaphthalene:NAD+ oxidoreductase (EC 1.1.1.1), encoded by CP036346_1_1052 or CP036346_1_2607. KEGG R06917; MetaNetX MNXR110642.
- NAD + (2-Naphthyl)methanol ⇌ H+ + NADH + 2-Naphthaldehyde in the cytosol. (2-naphthyl)methanol:NAD+ oxidoreductase (EC 1.1.1.1), encoded by CP036346_1_1052 or CP036346_1_2607. KEGG R06927; MetaNetX MNXR110652.
- H+ + NADH + Chloral hydrate → H2O + NAD + Trichloroethanol in the cytosol. Trichloroethanol:NAD+ oxidoreductase (EC 1.1.1.1), encoded by CP036346_1_1052 or CP036346_1_2607. KEGG R07105; MetaNetX MNXR110813.
- H+ + NADH + Aldophosphamide ⇌ NAD + Alcophosphamide in the cytosol. alcophosphamide:NAD+ oxidoreductase (EC 1.1.1.1), encoded by CP036346_1_1052 or CP036346_1_2607. KEGG R08281; MetaNetX MNXR111836.
- NAD + 2-Phenyl-1,3-propanediol monocarbamate ⇌ H+ + NADH + 3-Carbamoyl-2-phenylpropionaldehyde in the cytosol. 2-phenyl-1,3-propanediol monocarbamate:NAD+ oxidoreductase (EC 1.1.1.1), encoded by CP036346_1_1052 or CP036346_1_2607. KEGG R08306; MetaNetX MNXR111858.
- NAD + 4-Hydroxy-5-phenyltetrahydro-1,3-oxazin-2-one ⇌ H+ + NADH + 5-Phenyl-1,3-oxazinane-2,4-dione in the cytosol. 4-hydroxy-5-phenyltetrahydro-1,3-oxazin-2-one:NAD+ oxidoreductase (EC 1.1.1.1), encoded by CP036346_1_1052 or CP036346_1_2607. KEGG R08310; MetaNetX MNXR111862.
- NAD + trans-3-Chloro-2-propene-1-ol ⇌ H+ + NADH + 3-Chloroallyl aldehyde in the cytosol. trans-3-Chloro-2-propene-1-ol:NAD+ oxidoreductase (EC 1.1.1.1), encoded by CP036346_1_1052 or CP036346_1_2607. KEGG R05233; MetaNetX MNXR109409.
- NAD + cis-3-Chloro-2-propene-1-ol ⇌ H+ + NADH + cis-3-Chloroallyl aldehyde in the cytosol. cis-3-Chloro-2-propene-1-ol:NAD+ oxidoreductase (EC 1.1.1.1), encoded by CP036346_1_1052 or CP036346_1_2607. KEGG R05234; MetaNetX MNXR109410.

Genes: CP036346_1_1184, CP036346_1_1441, CP036346_1_1052, CP036346_1_2607, CP036346_1_1631, CP036346_1_1653, CP036346_1_1708, CP036346_1_2367, CP036346_1_2369, CP036346_1_593, CP036346_1_594, CP036346_1_595